Bacteria_sp_5 (MetabioinfomicsLab/Sanguineti_2025_code): map00190
Organism: an organism or community that the file does not name
19 reactions and 15 genes.

1. diphosphate phosphohydrolase, EC 3.6.1.1
   H2O + PPi -> 2 Phosphate + H+  (cytosol)
   Genes: mca_mca_bin_89263_contig_55275_34_2094

2. ATP phosphohydrolase (protein-secreting), EC 3.6.3.17
   H2O + ATP -> Phosphate + H+ + ADP  (cytosol)
   Genes: (mca_mca_bin_89263_contig_39022_3422_1929 and mca_mca_bin_89263_contig_39022_1862_990) or mca_mca_bin_89263_contig_176366_209_1723 or mca_mca_bin_89263_contig_71160_2271_826

3. Triphosphate phosphohydrolase, EC 3.6.1.1
   H2O + Triphosphate -> PPi + Phosphate + H+  (cytosol)
   Genes: mca_mca_bin_89263_contig_55275_34_2094

4. quinone reductase, EC 7.1.1.2, 1.6.5.3
   H+ + NADH + Menaquinone 7 -> NAD + mql7  (cytosol)
   Genes: (mca_mca_bin_89263_contig_123075_4144_3569 or mca_mca_bin_89263_contig_37877_1101_16 or mca_mca_bin_89263_contig_93167_3281_2160 or mca_mca_bin_89263_contig_93167_2069_120 or mca_mca_bin_89263_contig_96491_2263_812) and mca_mca_bin_89263_contig_141469_1223_3

5. NADH:ubiquinone oxidoreductase, EC 7.1.1.2, 1.6.5.3
   H+ + NADH + Q -> NAD + QH2  (cytosol)
   Genes: (mca_mca_bin_89263_contig_123075_4144_3569 or mca_mca_bin_89263_contig_37877_1101_16 or mca_mca_bin_89263_contig_93167_3398_2157 or mca_mca_bin_89263_contig_93167_2069_120 or mca_mca_bin_89263_contig_96491_2263_812) and mca_mca_bin_89263_contig_141469_1223_3

6. F(1)-ATPase, EC 3.6.3.14, 7.1.2.2
   Phosphate [cytosol] + ADP [cytosol] + 4 H+ [extracellular space] -> H2O [cytosol] + 3 H+ [cytosol] + ATP [cytosol]
   Genes: mca_mca_bin_89263_contig_39022_3422_1929 and mca_mca_bin_89263_contig_39022_1862_990

7. NADH dehydrogenase (ubiquinone-8 & 3 protons) (periplasm), EC 7.1.1.2, 1.6.5.3
   5 H+ [cytosol] + NADH [cytosol] + Ubiquinone-8 [cytosol] <-> NAD [cytosol] + 4 H+ [extracellular space] + Ubiquinol-8 [cytosol]
   Genes: (mca_mca_bin_89263_contig_123075_4144_3569 or mca_mca_bin_89263_contig_37877_1101_16 or mca_mca_bin_89263_contig_93167_3398_2157 or mca_mca_bin_89263_contig_93167_2069_120 or mca_mca_bin_89263_contig_96491_2263_812) and mca_mca_bin_89263_contig_141469_1223_3

8. dihydronicotinamide adenine dinucleotide-coenzyme Q reductase, EC 7.1.1.2, 1.6.5.3
   H+ + NADH + Ubiquinone-8 -> NAD + Ubiquinol-8  (cytosol)
   Genes: (mca_mca_bin_89263_contig_123075_4144_3569 or mca_mca_bin_89263_contig_37877_1101_16 or mca_mca_bin_89263_contig_93167_3398_2157 or mca_mca_bin_89263_contig_93167_2069_120 or mca_mca_bin_89263_contig_96491_2263_812) and mca_mca_bin_89263_contig_141469_1223_3

9. Complex I dehydrogenase, EC 7.1.1.2, 1.6.5.3
   H+ + NADH + Ubiquinone-6 -> NAD + Ubiquinol-6  (cytosol)
   Genes: (mca_mca_bin_89263_contig_123075_4144_3569 or mca_mca_bin_89263_contig_37877_1101_16 or mca_mca_bin_89263_contig_93167_3398_2157 or mca_mca_bin_89263_contig_93167_2069_120 or mca_mca_bin_89263_contig_96491_2263_812) and mca_mca_bin_89263_contig_141469_1223_3

10. NADH dehydrogenase (menaquinone-7 & 4 protons), EC 7.1.1.2, 1.6.5.3
   5 H+ [cytosol] + NADH [cytosol] + Menaquinone 7 [cytosol] -> NAD [cytosol] + 4 H+ [extracellular space] + mql7 [cytosol]
   Genes: (mca_mca_bin_89263_contig_123075_4144_3569 or mca_mca_bin_89263_contig_37877_1101_16 or mca_mca_bin_89263_contig_93167_3398_2157 or mca_mca_bin_89263_contig_93167_2069_120 or mca_mca_bin_89263_contig_96491_2263_812) and mca_mca_bin_89263_contig_141469_1223_3

11. NADH dehydrogenase (methylmenaquinone7 & no proton), EC 1.6.99.3, 1.6.2.1
   H+ + NADH + methylmenaquinone 7 -> NAD + methymenaquinol 7  (cytosol)
   Genes: mca_mca_bin_89263_contig_129135_2960_2520 and mca_mca_bin_89263_contig_129135_1624_506 and mca_mca_bin_89263_contig_93167_3281_2160 and mca_mca_bin_89263_contig_93167_2069_6 and mca_mca_bin_89263_contig_96491_2263_812

12. NADH dehydrogenase (methylmenaquinone-7 & 4 protons), EC 7.1.1.2, 1.6.5.3
   5 H+ [cytosol] + NADH [cytosol] + methylmenaquinone 7 [cytosol] <-> NAD [cytosol] + 4 H+ [extracellular space] + methymenaquinol 7 [cytosol]
   Genes: (mca_mca_bin_89263_contig_123075_4144_3569 or mca_mca_bin_89263_contig_37877_1101_16 or mca_mca_bin_89263_contig_93167_3398_2157 or mca_mca_bin_89263_contig_93167_2069_120 or mca_mca_bin_89263_contig_96491_2263_812) and mca_mca_bin_89263_contig_141469_1223_3

13. ATP synthase (three protons for one ATP), EC 3.6.3.14, 7.1.2.2
   H2O [cytosol] + 2 H+ [cytosol] + ATP [cytosol] -> Phosphate [cytosol] + ADP [cytosol] + 3 H+ [extracellular space]
   Genes: mca_mca_bin_89263_contig_39022_3422_1929 and mca_mca_bin_89263_contig_39022_1862_990

14. NADH dehydrogenase (menaquinone-8 & 0 protons), EC 7.1.1.2, 1.6.5.3
   H+ + NADH + Menaquinone 8 -> NAD + Menaquinol 8  (cytosol)
   Genes: (mca_mca_bin_89263_contig_123075_4144_3569 or mca_mca_bin_89263_contig_37877_1101_16 or mca_mca_bin_89263_contig_93167_3398_2157 or mca_mca_bin_89263_contig_93167_2069_120 or mca_mca_bin_89263_contig_96491_2263_812) and mca_mca_bin_89263_contig_141469_1223_3

15. NADH dehydrogenase (menaquinone-8 & 3 protons) (periplasm), EC 7.1.1.2, 1.6.5.3
   NAD [cytosol] + 3 H+ [extracellular space] + Menaquinol 8 [cytosol] -> 4 H+ [cytosol] + NADH [cytosol] + Menaquinone 8 [cytosol]
   Genes: (mca_mca_bin_89263_contig_123075_4144_3569 or mca_mca_bin_89263_contig_37877_1101_16 or mca_mca_bin_89263_contig_93167_3398_2157 or mca_mca_bin_89263_contig_93167_2069_120 or mca_mca_bin_89263_contig_96491_2263_812) and mca_mca_bin_89263_contig_141469_1223_3

16. NADH dehydrogenase (menaquinone-8 & 2 protons), EC 7.1.1.2, 1.6.5.3
   3 H+ [cytosol] + NADH [cytosol] + Menaquinone 8 [cytosol] -> NAD [cytosol] + 2 H+ [extracellular space] + Menaquinol 8 [cytosol]
   Genes: (mca_mca_bin_89263_contig_123075_4144_3569 or mca_mca_bin_89263_contig_37877_1101_16 or mca_mca_bin_89263_contig_93167_3398_2157 or mca_mca_bin_89263_contig_93167_2069_120 or mca_mca_bin_89263_contig_96491_2263_812) and mca_mca_bin_89263_contig_141469_1223_3

17. NADH dehydrogenase (demethylmenaquinone-8 & 3 protons) (periplasm), EC 7.1.1.2, 1.6.5.3
   NAD [cytosol] + 3 H+ [extracellular space] + 2-Demethylmenaquinol 8 [cytosol] -> 4 H+ [cytosol] + NADH [cytosol] + 2-Demethylmenaquinone 8 [cytosol]
   Genes: (mca_mca_bin_89263_contig_123075_4144_3569 or mca_mca_bin_89263_contig_37877_1101_16 or mca_mca_bin_89263_contig_93167_3398_2157 or mca_mca_bin_89263_contig_93167_2069_120 or mca_mca_bin_89263_contig_96491_2263_812) and mca_mca_bin_89263_contig_141469_1223_3

18. quinone reductase, EC 7.1.1.2, 1.6.5.3
   H+ + NADH + 2-Demethylmenaquinone 8 -> NAD + 2-Demethylmenaquinol 8  (cytosol)
   Genes: (mca_mca_bin_89263_contig_123075_4144_3569 or mca_mca_bin_89263_contig_37877_1101_16 or mca_mca_bin_89263_contig_93167_3281_2160 or mca_mca_bin_89263_contig_93167_2069_120 or mca_mca_bin_89263_contig_96491_2263_812) and mca_mca_bin_89263_contig_141469_1223_3

19. NADH dehydrogenase (demethylmenaquinone-8 & 2.8 protons), EC 7.1.1.2, 1.6.5.3
   3.8 H+ [cytosol] + NADH [cytosol] + 2-Demethylmenaquinone 8 [cytosol] -> NAD [cytosol] + 2.8 H+ [extracellular space] + 2-Demethylmenaquinol 8 [cytosol]
   Genes: (mca_mca_bin_89263_contig_123075_4144_3569 or mca_mca_bin_89263_contig_37877_1101_16 or mca_mca_bin_89263_contig_93167_3398_2157 or mca_mca_bin_89263_contig_93167_2069_120 or mca_mca_bin_89263_contig_96491_2263_812) and mca_mca_bin_89263_contig_141469_1223_3